Sphingolipid metabolism in Escherichia coli N1
Subsystem of AGORA2 Escherichia coli N1, a genome-scale metabolic model of Escherichia coli N1, version 2.01. It holds 11 reactions and 5 genes.

1. N-Acetyl-D-galactosaminyl-(N-acetylneuraminyl)-D-galactosyl-D-glucosylceramide Hydrolase
   N-Acetyl-D-galactosaminyl-1,4-beta-N-acetylneuraminyl-2,3-alpha-D- galactosyl-1,4-beta-D-glucosylceramide + H2O <=> N-acetylneuraminate + GA2  (cytosol)
   Genes: WP_000871469.1

2. (N-Acetylneuraminyl)-D-galactosyl-D-glucosylceramide hydrolase
   beta-D-Galactosyl-1,4-beta-D-glucosylceramide + N-acetylneuraminate <=> alpha-N-acetylneuraminosyl-(2->3)-beta-D-galactosyl-(1->4)-beta-D-glucosylceramide(1-) + H2O  (cytosol)
   Genes: WP_000871469.1

3. beta-D-Galactosyl-1,4-beta-D-glucosylceramide galactohydrolase
   beta-D-Galactosyl-1,4-beta-D-glucosylceramide + H2O <=> D-Galactose + D-glucosyl-N-acylsphingosine  (cytosol)
   Genes: ECN1_RS20605

4. beta-D-Galactosyl-1,4-beta-D-glucosylceramide galactohydrolase
   beta-D-Galactosyl-1,4-beta-D-glucosylceramide + H2O <=> beta D-Galactose + D-glucosyl-N-acylsphingosine  (cytosol)
   Genes: ECN1_RS20605

5. Phosphatidate Phosphatase, EC 3.1.3.4
   ceramide 1-phosphate(2-) + H2O => N-acylsphingosine + phosphate  (cytosol)
   Genes: WP_001299673.1

6. Phosphatidate Phosphatase, EC 3.1.3.4
   H2O + sphingosine 1-phosphate(1-) => phosphate + sphingosine(1+)  (cytosol)
   Genes: WP_001299673.1

7. Sialidase, Cytosol (Neu2)
   N-acetylneuraminosyl-D-galactosyl-N-acetyl-D-galactosaminyl-(N-acetylneuraminosyl)-D-galactosyl-D-glucosylceramide dianion + H2O => N-acetylneuraminate + ganglioside GM1  (cytosol)
   Genes: WP_000871469.1

8. Serine C-Palmitoyltransferase, EC 2.3.1.50
   H+ + Palmitoyl-CoA (n-C16:0CoA) + L-serine => (2S)-1-hydroxy-3-oxooctadecan-2-aminium + CO2 + CoA  (cytosol)
   Genes: WP_000184811.1

9. 3-Sn-Phosphatidate Phosphohydrolase Sphingolipid Metabolism, EC 3.1.3.4
   H2O + (2S,3R)-2-azaniumyl-3-hydroxyoctadecyl phosphate => phosphate + sphinganine(1+)  (cytosol)
   Genes: WP_001299673.1

10. S-Adenosyl-L-Methionine:Methylethanolamine Phosphate N-Methyltransferase, EC 2.1.1.103
   N-methylethanolaminium phosphate(1-) + S-Adenosyl-L-methionine <=> Phosphodimethylethanolamine + S-Adenosyl-L-homocysteine + 2 H+  (cytosol)
   Genes: WP_000139002.1

11. S-Adenosyl-L-Methionine:Phosphodimethylethanolamine N-Methyltransferase, EC 2.1.1.103
   Phosphodimethylethanolamine + S-Adenosyl-L-methionine <=> S-Adenosyl-L-homocysteine + choline phosphate(1-)  (cytosol)
   Genes: WP_000139002.1

Genes: WP_000871469.1, ECN1_RS20605, WP_001299673.1, WP_000184811.1, WP_000139002.1